Parabacteroides johnsonii DSM 18315 (cgj-tang/MAMBO_MCMC_run): Cell wall biosynthesis
Organism: Parabacteroides johnsonii DSM 18315
10 reactions and 2 genes.
The model file names no subsystems; reactions are grouped by the subsystem or pathway that their identifiers have in BiGG, VMH, KEGG or MetaCyc, so a group may be only a fragment of its pathway.

reaction | equation | compartment | EC | gene rule | PMID
Peptidoglycan subunit synthesis | Peptidoglycan polymer (n-1 subunits) + H+ + Undecaprenyl-diphospho-N-acetylmuramoyl-(N-acetylglucosamine)-L-ala-D-glu-meso-2,6-diaminopimeloyl-D-ala-D-ala => Peptidoglycan polymer (n subunits) + CO2 + Undecaprenyl diphosphate | cytosol | - | 0000000.0.peg.841 | -
myristoyl-lipoteichoic acid synthesis (n=24), linked, N-acetylglucosamine substituted | Myristoyllipoteichoic acid (n=24), linked, unsubstituted + 24 UDP-N-acetyl-alpha-D-glucosamine(2-) <=> 24 H+ + Myristoyllipoteichoic acid (n=24), linked, N-acetyl-D-glucosamine + 24 UDP | cytosol | 2.7.8.- | 0000000.0.peg.2344 | -
palmitoyl-lipoteichoic acid synthesis (n=24), linked, N-acetylglucosamine substituted | Palmitoyllipoteichoic acid (n=24), linked, unsubstituted + 24 UDP-N-acetyl-alpha-D-glucosamine(2-) <=> 24 H+ + Palmitoyllipoteichoic acid (n=24), linked, N-acetyl-D-glucosamine + 24 UDP | cytosol | 2.7.8.- | 0000000.0.peg.2344 | -
stearoyl-lipoteichoic acid synthesis (n=24), linked, N-acetylglucosamine substituted | Stearoyllipoteichoic acid (n=24), linked, unsubstituted + 24 UDP-N-acetyl-alpha-D-glucosamine(2-) <=> 24 H+ + Stearoyllipoteichoic acid (n=24), linked, N-acetyl-D-glucosamine + 24 UDP | cytosol | 2.7.8.- | 0000000.0.peg.2344 | -
anteisopentadecanoyl-lipoteichoic acid synthesis (n=24), linked, N-acetylglucosamine substituted | Anteisopentadecanoyllipoteichoic acid (n=24), linked, unsubstituted + 24 UDP-N-acetyl-alpha-D-glucosamine(2-) <=> Anteisopentadecanoyllipoteichoic acid (n=24), linked, N-acetyl-D-glucosamine + 24 H+ + 24 UDP | cytosol | 2.7.8.- | 0000000.0.peg.2344 | -
anteisoheptadecanoyl-lipoteichoic acid synthesis (n=24), linked, N-acetylglucosamine substituted | Anteisoheptadecanoyllipoteichoic acid (n=24), linked, unsubstituted + 24 UDP-N-acetyl-alpha-D-glucosamine(2-) <=> Anteisoheptadecanoyllipoteichoic acid (n=24), linked, N-acetyl-D-glucosamine + 24 H+ + 24 UDP | cytosol | 2.7.8.- | 0000000.0.peg.2344 | -
isotetradecanoyl-lipoteichoic acid synthesis (n=24), linked, N-acetylglucosamine substituted | Isotetradecanoyllipoteichoic acid (n=24), linked, unsubstituted + 24 UDP-N-acetyl-alpha-D-glucosamine(2-) <=> 24 H+ + Isotetradecanoyllipoteichoic acid (n=24), linked, N-acetyl-D-glucosamine + 24 UDP | cytosol | 2.7.8.- | 0000000.0.peg.2344 | -
isopentadecanoyl-lipoteichoic acid synthesis (n=24), linked, N-acetylglucosamine substituted | Isopentadecanoyllipoteichoic acid (n=24), linked, unsubstituted + 24 UDP-N-acetyl-alpha-D-glucosamine(2-) <=> 24 H+ + Isopentadecanoyllipoteichoic acid (n=24), linked, N-acetyl-D-glucosamine + 24 UDP | cytosol | 2.7.8.- | 0000000.0.peg.2344 | -
isohexadecanoyl-lipoteichoic acid synthesis (n=24), linked, N-acetylglucosamine substituted | Isohexadecanoyllipoteichoic acid (n=24), linked, unsubstituted + 24 UDP-N-acetyl-alpha-D-glucosamine(2-) <=> 24 H+ + Isohexadecanoyllipoteichoic acid (n=24), linked, N-acetyl-D-glucosamine + 24 UDP | cytosol | 2.7.8.- | 0000000.0.peg.2344 | -
isoheptadecanoyl-lipoteichoic acid synthesis (n=24), linked, N-acetylglucosamine substituted | Isoheptadecanoyllipoteichoic acid (n=24), linked, unsubstituted + 24 UDP-N-acetyl-alpha-D-glucosamine(2-) <=> 24 H+ + Isoheptadecanoyllipoteichoic acid (n=24), linked, N-acetyl-D-glucosamine + 24 UDP | cytosol | 2.7.8.- | 0000000.0.peg.2344 | -